A KEGG organism pathway
Organism: Spirosoma foliorum (Prokaryotes > Bacteria > Bacteroidota > Spirosoma)
Genes are placed on KEGG's reference pathway by orthology. The organism may not use every step.

Reaction sequence 1:
(1) Acetyl-[acyl-carrier protein] + Malonyl-[acyl-carrier protein] => Acetoacetyl-[acp]. Acetyl-[acyl-carrier protein] + Malonyl-[acyl-carrier protein] <=> Acetoacetyl-[acp] + CO2 + Acyl-carrier protein (R04355, EC 2.3.1.179). Catalysed by 3-oxoacyl-[acyl-carrier-protein] synthase II: fabF (H3H32_20610), H3H32_29200, fabF (H3H32_29555).
(2) Acetoacetyl-[acp] => (3R)-3-Hydroxybutanoyl-[acyl-carrier protein]. (3R)-3-Hydroxybutanoyl-[acyl-carrier protein] + NADP+ <=> Acetoacetyl-[acp] + NADPH + H+ (R04533, EC 1.1.1.100). Catalysed by 3-oxoacyl-[acyl-carrier protein] reductase: fabG (H3H32_01555), fabG (H3H32_17075), H3H32_25510, H3H32_28960, H3H32_32870, H3H32_33745.
(3) (3R)-3-Hydroxybutanoyl-[acyl-carrier protein] => But-2-enoyl-[acyl-carrier protein]. (3R)-3-Hydroxybutanoyl-[acyl-carrier protein] <=> But-2-enoyl-[acyl-carrier protein] + H2O (R04428, EC 4.2.1.59). Catalysed by 3-hydroxyacyl-[acyl-carrier-protein] dehydratase: H3H32_29195; UDP-3-O-[3-hydroxymyristoyl] N-acetylglucosamine deacetylase / 3-hydroxyacyl-[acyl-carrier-protein] dehydratase: H3H32_23885.
(4) But-2-enoyl-[acyl-carrier protein] => Butyryl-[acp]. Butyryl-[acp] + NAD+ <=> But-2-enoyl-[acyl-carrier protein] + NADH + H+ (R04429, EC 1.3.1.9). Catalysed by enoyl-[acyl-carrier protein] reductase I: H3H32_33270. Alternatively: Butyryl-[acp] + NADP+ <=> But-2-enoyl-[acyl-carrier protein] + NADPH + H+ (R04430, EC 1.3.1.10, 1.3.1.104). Catalysed by enoyl-[acyl-carrier protein] reductase I: H3H32_33270; enoyl-[acyl-carrier protein] reductase III: H3H32_29190.
(5) Butyryl-[acp] + Malonyl-[acyl-carrier protein] => 3-Oxohexanoyl-[acp]. Butyryl-[acp] + Malonyl-[acyl-carrier protein] <=> 3-Oxohexanoyl-[acp] + CO2 + Acyl-carrier protein (R04952, EC 2.3.1.179). Catalysed by 3-oxoacyl-[acyl-carrier-protein] synthase II: fabF, H3H32_29200.
(6) 3-Oxohexanoyl-[acp] => (3R)-3-Hydroxyhexanoyl-[acyl-carrier protein]. (3R)-3-Hydroxyhexanoyl-[acyl-carrier protein] + NADP+ <=> 3-Oxohexanoyl-[acp] + NADPH + H+ (R04953, EC 1.1.1.100). Catalysed by 3-oxoacyl-[acyl-carrier protein] reductase: fabG, H3H32_25510, H3H32_28960, H3H32_32870, H3H32_33745.
(7) (3R)-3-Hydroxyhexanoyl-[acyl-carrier protein] => trans-Hex-2-enoyl-[acp]. (3R)-3-Hydroxyhexanoyl-[acyl-carrier protein] <=> trans-Hex-2-enoyl-[acp] + H2O (R04954, EC 4.2.1.59). Catalysed by 3-hydroxyacyl-[acyl-carrier-protein] dehydratase: H3H32_29195; UDP-3-O-[3-hydroxymyristoyl] N-acetylglucosamine deacetylase / 3-hydroxyacyl-[acyl-carrier-protein] dehydratase: H3H32_23885.
(8) trans-Hex-2-enoyl-[acp] => Hexanoyl-[acp]. Hexanoyl-[acp] + NAD+ <=> trans-Hex-2-enoyl-[acp] + NADH + H+ (R04955, EC 1.3.1.9). Catalysed by enoyl-[acyl-carrier protein] reductase I: H3H32_33270. Alternatively: Hexanoyl-[acp] + NADP+ <=> trans-Hex-2-enoyl-[acp] + NADPH + H+ (R04956, EC 1.3.1.10, 1.3.1.104). Catalysed by enoyl-[acyl-carrier protein] reductase I: H3H32_33270; enoyl-[acyl-carrier protein] reductase III: H3H32_29190.
(9) Hexanoyl-[acp] + Malonyl-[acyl-carrier protein] => 3-Oxooctanoyl-[acp]. Hexanoyl-[acp] + Malonyl-[acyl-carrier protein] <=> 3-Oxooctanoyl-[acp] + CO2 + Acyl-carrier protein (R04957, EC 2.3.1.179). Catalysed by 3-oxoacyl-[acyl-carrier-protein] synthase II: fabF, H3H32_29200.
(10) 3-Oxooctanoyl-[acp] => (3R)-3-Hydroxyoctanoyl-[acyl-carrier protein]. (3R)-3-Hydroxyoctanoyl-[acyl-carrier protein] + NADP+ <=> 3-Oxooctanoyl-[acp] + NADPH + H+ (R04536, EC 1.1.1.100). Catalysed by 3-oxoacyl-[acyl-carrier protein] reductase: fabG, H3H32_25510, H3H32_28960, H3H32_32870, H3H32_33745.
(11) (3R)-3-Hydroxyoctanoyl-[acyl-carrier protein] => trans-Oct-2-enoyl-[acp]. (3R)-3-Hydroxyoctanoyl-[acyl-carrier protein] <=> trans-Oct-2-enoyl-[acp] + H2O (R04537, EC 4.2.1.59). Catalysed by 3-hydroxyacyl-[acyl-carrier-protein] dehydratase: H3H32_29195; UDP-3-O-[3-hydroxymyristoyl] N-acetylglucosamine deacetylase / 3-hydroxyacyl-[acyl-carrier-protein] dehydratase: H3H32_23885.
(12) trans-Oct-2-enoyl-[acp] => Octanoyl-[acp]. Octanoyl-[acp] + NAD+ <=> trans-Oct-2-enoyl-[acp] + NADH + H+ (R04958, EC 1.3.1.9). Catalysed by enoyl-[acyl-carrier protein] reductase I: H3H32_33270. Alternatively: Octanoyl-[acp] + NADP+ <=> trans-Oct-2-enoyl-[acp] + NADPH + H+ (R04959, EC 1.3.1.10, 1.3.1.104). Catalysed by enoyl-[acyl-carrier protein] reductase I: H3H32_33270; enoyl-[acyl-carrier protein] reductase III: H3H32_29190.
(13) Octanoyl-[acp] + Malonyl-[acyl-carrier protein] => 3-Oxodecanoyl-[acp]. Octanoyl-[acp] + Malonyl-[acyl-carrier protein] <=> 3-Oxodecanoyl-[acp] + CO2 + Acyl-carrier protein (R04960, EC 2.3.1.179). Catalysed by 3-oxoacyl-[acyl-carrier-protein] synthase II: fabF, H3H32_29200.
(14) 3-Oxodecanoyl-[acp] => (3R)-3-Hydroxydecanoyl-[acyl-carrier protein]. (3R)-3-Hydroxydecanoyl-[acyl-carrier protein] + NADP+ <=> 3-Oxodecanoyl-[acp] + NADPH (R04534, EC 1.1.1.100). Catalysed by 3-oxoacyl-[acyl-carrier protein] reductase: fabG, H3H32_25510, H3H32_28960, H3H32_32870, H3H32_33745.
(15) (3R)-3-Hydroxydecanoyl-[acyl-carrier protein] => trans-Dec-2-enoyl-[acp]. (3R)-3-Hydroxydecanoyl-[acyl-carrier protein] <=> trans-Dec-2-enoyl-[acp] + H2O (R04535, EC 4.2.1.59). Catalysed by 3-hydroxyacyl-[acyl-carrier-protein] dehydratase: H3H32_29195; UDP-3-O-[3-hydroxymyristoyl] N-acetylglucosamine deacetylase / 3-hydroxyacyl-[acyl-carrier-protein] dehydratase: H3H32_23885.
(16) trans-Dec-2-enoyl-[acp] => Decanoyl-[acp]. Decanoyl-[acp] + NAD+ <=> trans-Dec-2-enoyl-[acp] + NADH + H+ (R04961, EC 1.3.1.9). Catalysed by enoyl-[acyl-carrier protein] reductase I: H3H32_33270. Alternatively: Decanoyl-[acp] + NADP+ <=> trans-Dec-2-enoyl-[acp] + NADPH + H+ (R04962, EC 1.3.1.10, 1.3.1.104). Catalysed by enoyl-[acyl-carrier protein] reductase I: H3H32_33270; enoyl-[acyl-carrier protein] reductase III: H3H32_29190.
(17) Decanoyl-[acp] + Malonyl-[acyl-carrier protein] => 3-Oxododecanoyl-[acp]. Decanoyl-[acp] + Malonyl-[acyl-carrier protein] <=> 3-Oxododecanoyl-[acp] + CO2 + Acyl-carrier protein (R04963, EC 2.3.1.179). Catalysed by 3-oxoacyl-[acyl-carrier-protein] synthase II: fabF, H3H32_29200.
(18) 3-Oxododecanoyl-[acp] => (3R)-3-Hydroxydodecanoyl-[acyl-carrier protein]. (3R)-3-Hydroxydodecanoyl-[acyl-carrier protein] + NADP+ <=> 3-Oxododecanoyl-[acp] + NADPH + H+ (R04964, EC 1.1.1.100). Catalysed by 3-oxoacyl-[acyl-carrier protein] reductase: fabG, H3H32_25510, H3H32_28960, H3H32_32870, H3H32_33745.
(19) (3R)-3-Hydroxydodecanoyl-[acyl-carrier protein] => trans-Dodec-2-enoyl-[acp]. (3R)-3-Hydroxydodecanoyl-[acyl-carrier protein] <=> trans-Dodec-2-enoyl-[acp] + H2O (R04965, EC 4.2.1.59). Catalysed by 3-hydroxyacyl-[acyl-carrier-protein] dehydratase: H3H32_29195; UDP-3-O-[3-hydroxymyristoyl] N-acetylglucosamine deacetylase / 3-hydroxyacyl-[acyl-carrier-protein] dehydratase: H3H32_23885.
(20) trans-Dodec-2-enoyl-[acp] => Dodecanoyl-[acyl-carrier protein]. Dodecanoyl-[acyl-carrier protein] + NAD+ <=> trans-Dodec-2-enoyl-[acp] + NADH + H+ (R04724, EC 1.3.1.9). Catalysed by enoyl-[acyl-carrier protein] reductase I: H3H32_33270. Alternatively: Dodecanoyl-[acyl-carrier protein] + NADP+ <=> trans-Dodec-2-enoyl-[acp] + NADPH + H+ (R04725, EC 1.3.1.10, 1.3.1.104). Catalysed by enoyl-[acyl-carrier protein] reductase I: H3H32_33270; enoyl-[acyl-carrier protein] reductase III: H3H32_29190.
(21) Dodecanoyl-[acyl-carrier protein] + Malonyl-[acyl-carrier protein] => 3-Oxotetradecanoyl-[acp]. Dodecanoyl-[acyl-carrier protein] + Malonyl-[acyl-carrier protein] <=> 3-Oxotetradecanoyl-[acp] + CO2 + Acyl-carrier protein (R04726, EC 2.3.1.179). Catalysed by 3-oxoacyl-[acyl-carrier-protein] synthase II: fabF, H3H32_29200.
(22) 3-Oxotetradecanoyl-[acp] => (3R)-3-Hydroxytetradecanoyl-[acyl-carrier protein]. (3R)-3-Hydroxytetradecanoyl-[acyl-carrier protein] + NADP+ <=> 3-Oxotetradecanoyl-[acp] + NADPH + H+ (R04566, EC 1.1.1.100). Catalysed by 3-oxoacyl-[acyl-carrier protein] reductase: fabG, H3H32_25510, H3H32_28960, H3H32_32870, H3H32_33745.
(23) (3R)-3-Hydroxytetradecanoyl-[acyl-carrier protein] => trans-Tetradec-2-enoyl-[acp]. (3R)-3-Hydroxytetradecanoyl-[acyl-carrier protein] <=> trans-Tetradec-2-enoyl-[acp] + H2O (R04568, EC 4.2.1.59). Catalysed by 3-hydroxyacyl-[acyl-carrier-protein] dehydratase: H3H32_29195; UDP-3-O-[3-hydroxymyristoyl] N-acetylglucosamine deacetylase / 3-hydroxyacyl-[acyl-carrier-protein] dehydratase: H3H32_23885.
(24) trans-Tetradec-2-enoyl-[acp] => Tetradecanoyl-[acp]. Tetradecanoyl-[acp] + NAD+ <=> trans-Tetradec-2-enoyl-[acp] + NADH + H+ (R04966, EC 1.3.1.9). Catalysed by enoyl-[acyl-carrier protein] reductase I: H3H32_33270. Alternatively: Tetradecanoyl-[acp] + NADP+ <=> trans-Tetradec-2-enoyl-[acp] + NADPH + H+ (R04967, EC 1.3.1.10, 1.3.1.104). Catalysed by enoyl-[acyl-carrier protein] reductase I: H3H32_33270; enoyl-[acyl-carrier protein] reductase III: H3H32_29190.
(25) Tetradecanoyl-[acp] + Malonyl-[acyl-carrier protein] => 3-Oxohexadecanoyl-[acp]. Tetradecanoyl-[acp] + Malonyl-[acyl-carrier protein] <=> 3-Oxohexadecanoyl-[acp] + CO2 + Acyl-carrier protein (R04968, EC 2.3.1.179). Catalysed by 3-oxoacyl-[acyl-carrier-protein] synthase II: fabF, H3H32_29200.
(26) 3-Oxohexadecanoyl-[acp] => (3R)-3-Hydroxypalmitoyl-[acyl-carrier protein]. (3R)-3-Hydroxypalmitoyl-[acyl-carrier protein] + NADP+ <=> 3-Oxohexadecanoyl-[acp] + NADPH + H+ (R04543, EC 1.1.1.100). Catalysed by 3-oxoacyl-[acyl-carrier protein] reductase: fabG, H3H32_25510, H3H32_28960, H3H32_32870, H3H32_33745.
(27) (3R)-3-Hydroxypalmitoyl-[acyl-carrier protein] => trans-Hexadec-2-enoyl-[acp]. (3R)-3-Hydroxypalmitoyl-[acyl-carrier protein] <=> trans-Hexadec-2-enoyl-[acp] + H2O (R04544, EC 4.2.1.59). Catalysed by 3-hydroxyacyl-[acyl-carrier-protein] dehydratase: H3H32_29195; UDP-3-O-[3-hydroxymyristoyl] N-acetylglucosamine deacetylase / 3-hydroxyacyl-[acyl-carrier-protein] dehydratase: H3H32_23885.
(28) trans-Hexadec-2-enoyl-[acp] => Hexadecanoyl-[acp]. Hexadecanoyl-[acp] + NAD+ <=> trans-Hexadec-2-enoyl-[acp] + NADH + H+ (R04969, EC 1.3.1.9). Catalysed by enoyl-[acyl-carrier protein] reductase I: H3H32_33270. Alternatively: Hexadecanoyl-[acp] + NADP+ <=> trans-Hexadec-2-enoyl-[acp] + NADPH + H+ (R04970, EC 1.3.1.10, 1.3.1.104). Catalysed by enoyl-[acyl-carrier protein] reductase I: H3H32_33270; enoyl-[acyl-carrier protein] reductase III: H3H32_29190.

Reaction sequence 2:
(1) Palmitoyl-CoA => trans-Hexadec-2-enoyl-CoA. Palmitoyl-CoA + FAD <=> trans-Hexadec-2-enoyl-CoA + FADH2 (R01279, EC 1.3.8.7). Catalysed by acyl-CoA dehydrogenase: H3H32_16935.
(2) trans-Hexadec-2-enoyl-CoA <=> (S)-3-Hydroxyhexadecanoyl-CoA. (S)-3-Hydroxyhexadecanoyl-CoA <=> trans-Hexadec-2-enoyl-CoA + H2O (R04738, EC 4.2.1.17). Catalysed by 3-hydroxyacyl-CoA dehydrogenase / enoyl-CoA hydratase / 3-hydroxybutyryl-CoA epimerase: H3H32_28025.
(3) (S)-3-Hydroxyhexadecanoyl-CoA <=> 3-Oxopalmitoyl-CoA. (S)-3-Hydroxyhexadecanoyl-CoA + NAD+ <=> 3-Oxopalmitoyl-CoA + NADH + H+ (R04737, EC 1.1.1.35). Catalysed by 3-hydroxyacyl-CoA dehydrogenase / enoyl-CoA hydratase / 3-hydroxybutyryl-CoA epimerase: H3H32_28025; 3-hydroxyacyl-CoA dehydrogenase: H3H32_36770.
(4) 3-Oxopalmitoyl-CoA <=> Tetradecanoyl-CoA + Acetyl-CoA. Tetradecanoyl-CoA + Acetyl-CoA <=> CoA + 3-Oxopalmitoyl-CoA (R03991, EC 2.3.1.16). Catalysed by acetyl-CoA acyltransferase: H3H32_29365.
(5) Tetradecanoyl-CoA => trans-Tetradec-2-enoyl-CoA. Tetradecanoyl-CoA + FAD <=> trans-Tetradec-2-enoyl-CoA + FADH2 (R03990, EC 1.3.8.7). Catalysed by acyl-CoA dehydrogenase: H3H32_16935.
(6) trans-Tetradec-2-enoyl-CoA <=> (S)-3-Hydroxytetradecanoyl-CoA. (S)-3-Hydroxytetradecanoyl-CoA <=> trans-Tetradec-2-enoyl-CoA + H2O (R04740, EC 4.2.1.17). Catalysed by 3-hydroxyacyl-CoA dehydrogenase / enoyl-CoA hydratase / 3-hydroxybutyryl-CoA epimerase: H3H32_28025.
(7) (S)-3-Hydroxytetradecanoyl-CoA <=> 3-Oxotetradecanoyl-CoA. (S)-3-Hydroxytetradecanoyl-CoA + NAD+ <=> 3-Oxotetradecanoyl-CoA + NADH (R04739, EC 1.1.1.35). Catalysed by 3-hydroxyacyl-CoA dehydrogenase / enoyl-CoA hydratase / 3-hydroxybutyryl-CoA epimerase: H3H32_28025; 3-hydroxyacyl-CoA dehydrogenase: H3H32_36770.
(8) 3-Oxotetradecanoyl-CoA <=> Lauroyl-CoA + Acetyl-CoA. Lauroyl-CoA + Acetyl-CoA <=> CoA + 3-Oxotetradecanoyl-CoA (R03858, EC 2.3.1.16). Catalysed by acetyl-CoA acyltransferase: H3H32_29365.
(9) Lauroyl-CoA => 2-trans-Dodecenoyl-CoA. Lauroyl-CoA + FAD <=> 2-trans-Dodecenoyl-CoA + FADH2 (R03857, EC 1.3.8.7). Catalysed by acyl-CoA dehydrogenase: H3H32_16935.
(10) 2-trans-Dodecenoyl-CoA <=> (S)-3-Hydroxydodecanoyl-CoA. (S)-3-Hydroxydodecanoyl-CoA <=> 2-trans-Dodecenoyl-CoA + H2O (R04170, EC 4.2.1.17). Catalysed by 3-hydroxyacyl-CoA dehydrogenase / enoyl-CoA hydratase / 3-hydroxybutyryl-CoA epimerase: H3H32_28025.
(11) (S)-3-Hydroxydodecanoyl-CoA <=> 3-Oxododecanoyl-CoA. (S)-3-Hydroxydodecanoyl-CoA + NAD+ <=> 3-Oxododecanoyl-CoA + NADH + H+ (R04741, EC 1.1.1.35). Catalysed by 3-hydroxyacyl-CoA dehydrogenase / enoyl-CoA hydratase / 3-hydroxybutyryl-CoA epimerase: H3H32_28025; 3-hydroxyacyl-CoA dehydrogenase: H3H32_36770.
(12) 3-Oxododecanoyl-CoA <=> Decanoyl-CoA + Acetyl-CoA. Decanoyl-CoA + Acetyl-CoA <=> CoA + 3-Oxododecanoyl-CoA (R04742, EC 2.3.1.16). Catalysed by acetyl-CoA acyltransferase: H3H32_29365.
(13) Decanoyl-CoA => trans-Dec-2-enoyl-CoA. Decanoyl-CoA + FAD <=> trans-Dec-2-enoyl-CoA + FADH2 (R04754, EC 1.3.8.7). Catalysed by acyl-CoA dehydrogenase: H3H32_16935.
(14) trans-Dec-2-enoyl-CoA <=> (S)-Hydroxydecanoyl-CoA. (S)-Hydroxydecanoyl-CoA <=> trans-Dec-2-enoyl-CoA + H2O (R04744, EC 4.2.1.17). Catalysed by 3-hydroxyacyl-CoA dehydrogenase / enoyl-CoA hydratase / 3-hydroxybutyryl-CoA epimerase: H3H32_28025.
(15) (S)-Hydroxydecanoyl-CoA <=> 3-Oxodecanoyl-CoA. (S)-Hydroxydecanoyl-CoA + NAD+ <=> 3-Oxodecanoyl-CoA + NADH + H+ (R04743, EC 1.1.1.35). Catalysed by 3-hydroxyacyl-CoA dehydrogenase: H3H32_36770.
(16) 3-Oxodecanoyl-CoA <=> Octanoyl-CoA + Acetyl-CoA. Octanoyl-CoA + Acetyl-CoA <=> CoA + 3-Oxodecanoyl-CoA (R03778, EC 2.3.1.16). Catalysed by acetyl-CoA acyltransferase: H3H32_29365.
(17) Octanoyl-CoA => trans-Oct-2-enoyl-CoA. Octanoyl-CoA + FAD <=> trans-Oct-2-enoyl-CoA + FADH2 (R03777, EC 1.3.8.7). Catalysed by acyl-CoA dehydrogenase: H3H32_16935.
(18) trans-Oct-2-enoyl-CoA <=> (S)-3-Hydroxyoctanoyl-CoA. (S)-3-Hydroxyoctanoyl-CoA <=> trans-Oct-2-enoyl-CoA + H2O (R04746, EC 4.2.1.17). Catalysed by 3-hydroxyacyl-CoA dehydrogenase / enoyl-CoA hydratase / 3-hydroxybutyryl-CoA epimerase: H3H32_28025.
(19) (S)-3-Hydroxyoctanoyl-CoA <=> 3-Oxooctanoyl-CoA. (S)-3-Hydroxyoctanoyl-CoA + NAD+ <=> 3-Oxooctanoyl-CoA + NADH + H+ (R04745, EC 1.1.1.35). Catalysed by 3-hydroxyacyl-CoA dehydrogenase / enoyl-CoA hydratase / 3-hydroxybutyryl-CoA epimerase: H3H32_28025; 3-hydroxyacyl-CoA dehydrogenase: H3H32_36770.
(20) 3-Oxooctanoyl-CoA <=> Hexanoyl-CoA + Acetyl-CoA. Hexanoyl-CoA + Acetyl-CoA <=> CoA + 3-Oxooctanoyl-CoA (R04747, EC 2.3.1.16). Catalysed by acetyl-CoA acyltransferase: H3H32_29365.
(21) Hexanoyl-CoA => trans-Hex-2-enoyl-CoA. Hexanoyl-CoA + FAD <=> trans-Hex-2-enoyl-CoA + FADH2 (R04751, EC 1.3.8.1, 1.3.8.7). Catalysed by butyryl-CoA dehydrogenase: H3H32_23510; acyl-CoA dehydrogenase: H3H32_16935.
(22) trans-Hex-2-enoyl-CoA <=> (S)-Hydroxyhexanoyl-CoA. (S)-Hydroxyhexanoyl-CoA <=> trans-Hex-2-enoyl-CoA + H2O (R04749, EC 4.2.1.17). Catalysed by 3-hydroxyacyl-CoA dehydrogenase / enoyl-CoA hydratase / 3-hydroxybutyryl-CoA epimerase: H3H32_28025.
(23) (S)-Hydroxyhexanoyl-CoA <=> 3-Oxohexanoyl-CoA. (S)-Hydroxyhexanoyl-CoA + NAD+ <=> 3-Oxohexanoyl-CoA + NADH + H+ (R04748, EC 1.1.1.35). Catalysed by 3-hydroxyacyl-CoA dehydrogenase / enoyl-CoA hydratase / 3-hydroxybutyryl-CoA epimerase: H3H32_28025; 3-hydroxyacyl-CoA dehydrogenase: H3H32_36770.
(24) 3-Oxohexanoyl-CoA <=> Butanoyl-CoA + Acetyl-CoA. Acetyl-CoA + Butanoyl-CoA <=> CoA + 3-Oxohexanoyl-CoA (R01177, EC 2.3.1.16, 2.3.1.9). Catalysed by acetyl-CoA C-acetyltransferase: H3H32_15705, H3H32_28020; acetyl-CoA acyltransferase: H3H32_29365.
(25) Butanoyl-CoA <=> Crotonoyl-CoA. Butanoyl-CoA + FAD <=> FADH2 + Crotonoyl-CoA (R01175, EC 1.3.8.1, 1.3.8.7). Catalysed by butyryl-CoA dehydrogenase: H3H32_23510; acyl-CoA dehydrogenase: H3H32_16935.
(26) Crotonoyl-CoA <=> (S)-3-Hydroxybutanoyl-CoA. (S)-3-Hydroxybutanoyl-CoA <=> Crotonoyl-CoA + H2O (R03026, EC 4.2.1.17). Catalysed by 3-hydroxyacyl-CoA dehydrogenase / enoyl-CoA hydratase / 3-hydroxybutyryl-CoA epimerase: H3H32_28025.
(27) (S)-3-Hydroxybutanoyl-CoA <=> Acetoacetyl-CoA. (S)-3-Hydroxybutanoyl-CoA + NAD+ <=> Acetoacetyl-CoA + NADH + H+ (R01975, EC 1.1.1.35). Catalysed by 3-hydroxyacyl-CoA dehydrogenase / enoyl-CoA hydratase / 3-hydroxybutyryl-CoA epimerase: H3H32_28025; 3-hydroxyacyl-CoA dehydrogenase: H3H32_36770.
(28) Acetoacetyl-CoA <=> Acetyl-CoA. 2 Acetyl-CoA <=> CoA + Acetoacetyl-CoA (R00238, EC 2.3.1.16, 2.3.1.9). Catalysed by acetyl-CoA C-acetyltransferase: H3H32_15705, H3H32_28020; acetyl-CoA acyltransferase: H3H32_29365.

Reaction sequence 3 (genes listed for only part of it):
(1) Acetyl-CoA => Malonyl-CoA. ATP + Acetyl-CoA + HCO3- <=> ADP + Orthophosphate + Malonyl-CoA (R00742, EC 6.4.1.2). Catalysed by acetyl-CoA carboxylase, biotin carboxylase subunit: accC (H3H32_30760); acetyl-CoA carboxylase carboxyl transferase subunit alpha: H3H32_15925; acetyl-CoA carboxylase carboxyl transferase subunit beta: H3H32_00150, H3H32_36990; acetyl-CoA carboxylase biotin carboxyl carrier protein: accB (H3H32_30765).
(2) Malonyl-CoA => Malonyl-[acyl-carrier protein]. Malonyl-CoA + Acyl-carrier protein <=> CoA + Malonyl-[acyl-carrier protein] (R01626, EC 2.3.1.39). Catalysed by [acyl-carrier-protein] S-malonyltransferase: fabD (H3H32_28810).
(3) From the substrate of step 1: Acetyl-CoA => Acetyl-[acyl-carrier protein]. Reaction R01624. No gene is listed for this step.
(4) Acetyl-[acyl-carrier protein] + Malonyl-[acyl-carrier protein] => Acetoacetyl-[acp]. Reaction R04355 (fabF, H3H32_29200), as in step 1 of reaction sequence 1.
* Alternative to steps 3-4: Acetyl-CoA + Malonyl-[acyl-carrier protein] => Acetoacetyl-[acp]. Acetyl-CoA + Malonyl-[acyl-carrier protein] <=> Acetoacetyl-[acp] + CoA + CO2 (R10707, EC 2.3.1.180). Catalysed by 3-oxoacyl-[acyl-carrier-protein] synthase III: H3H32_19705, H3H32_28565, H3H32_30775.

Further reactions:
* Hexadecanoic acid => Palmitoyl-CoA. ATP + Hexadecanoic acid + CoA <=> AMP + Palmitoyl-CoA + Diphosphate (R01280, EC 6.2.1.3). Catalysed by long-chain-fatty-acid---CoA ligase: H3H32_26100, H3H32_32795.
* Hexadecanoyl-[acp] => 3-Oxostearoyl-[acp]. Hexadecanoyl-[acp] + Malonyl-[acyl-carrier protein] <=> 3-Oxostearoyl-[acp] + Acyl-carrier protein + CO2 (R07762, EC 2.3.1.179). Catalysed by 3-oxoacyl-[acyl-carrier-protein] synthase II: fabF, H3H32_29200.
* 3-Oxostearoyl-[acp] => (3R)-3-Hydroxyoctadecanoyl-[acyl-carrier protein]. 3-Oxostearoyl-[acp] + NADPH + H+ <=> (3R)-3-Hydroxyoctadecanoyl-[acyl-carrier protein] + NADP+ (R07763, EC 1.1.1.100). Catalysed by 3-oxoacyl-[acyl-carrier protein] reductase: fabG, H3H32_25510, H3H32_28960, H3H32_32870, H3H32_33745.
* (3R)-3-Hydroxyoctadecanoyl-[acyl-carrier protein] => (2E)-Octadecenoyl-[acp]. (3R)-3-Hydroxyoctadecanoyl-[acyl-carrier protein] <=> (2E)-Octadecenoyl-[acp] + H2O (R07764, EC 2.3.1.-, 4.2.1.-). Catalysed by 3-hydroxyacyl-[acyl-carrier-protein] dehydratase: H3H32_29195.
* (2E)-Octadecenoyl-[acp] => Octadecanoyl-[acyl-carrier protein]. (2E)-Octadecenoyl-[acp] + NADH + H+ <=> Octadecanoyl-[acyl-carrier protein] + NAD+ (R07765, EC 1.3.1.9). Catalysed by enoyl-[acyl-carrier protein] reductase I: H3H32_33270.
* Links Octadecanoyl-[acyl-carrier protein] and Oleoyl-[acyl-carrier protein]. Octadecanoyl-[acyl-carrier protein] + 2 Reduced ferredoxin + Oxygen + 2 H+ <=> Oleoyl-[acyl-carrier protein] + 2 Oxidized ferredoxin + 2 H2O (R03370, EC 1.14.19.2). Catalysed by acyl-[acyl-carrier protein] desaturase: H3H32_35930.
* Links Stearoyl-CoA and Oleoyl-CoA. Stearoyl-CoA + 2 Ferrocytochrome b5 + Oxygen + 2 H+ <=> Oleoyl-CoA + 2 Ferricytochrome b5 + 2 H2O (R02222, EC 1.14.19.1). Catalysed by stearoyl-CoA desaturase (Delta-9 desaturase): H3H32_17180, H3H32_23340.
* Malonate => Malonyl-CoA. ATP + Malonate + CoA <=> AMP + Diphosphate + Malonyl-CoA (R12300, EC 6.2.1.76, 6.2.1.-). Catalysed by malonyl-CoA/methylmalonyl-CoA synthetase: H3H32_35345.

Name of this pathway: Fatty acid metabolism - Spirosoma foliorum
KEGG pathway sfol01212
Class: Pathway map

Modules complete in this genome:
* beta-Oxidation, acyl-CoA synthesis (M00086)
* Fatty acid biosynthesis, initiation (M00082)
* Fatty acid biosynthesis, elongation (M00083)
* beta-Oxidation (M00087)
